A KEGG organism pathway
Organism: Ectopseudomonas mendocina NK-01 (Prokaryotes > Bacteria > other Gammaproteobacteria > Ectopseudomonas) (part 2 of 2)
Genes are placed on KEGG's reference pathway by orthology. The organism may not use every step.

Further reactions
  4-Aminobutanoate <=> Succinate semialdehyde. 4-Aminobutanoate + 2-Oxoglutarate <=> Succinate semialdehyde + L-Glutamate (R01648, EC 2.6.1.19). Catalysed by 5-aminovalerate/4-aminobutyrate aminotransferase: MDS_0286.
  L-Glutamate <=> L-Glutamyl-tRNA(Glu). tRNA(Glu) + L-Glutamate + ATP <=> L-Glutamyl-tRNA(Glu) + Diphosphate + AMP (R05578, EC 6.1.1.17). Catalysed by glutamyl-tRNA synthetase: MDS_1985.
  L-Glutamyl-tRNA(Glu) <=> (S)-4-Amino-5-oxopentanoate. L-Glutamyl-tRNA(Glu) + NADPH + H+ <=> (S)-4-Amino-5-oxopentanoate + tRNA(Glu) + NADP+ (R04109, EC 1.2.1.70). Catalysed by glutamyl-tRNA reductase: MDS_1118.
  (S)-4-Amino-5-oxopentanoate <=> 5-Aminolevulinate. 5-Aminolevulinate <=> (S)-4-Amino-5-oxopentanoate (R02272, EC 5.4.3.8). Catalysed by glutamate-1-semialdehyde 2,1-aminomutase: MDS_4079, MDS_4179, MDS_4857.
  5-Aminolevulinate <=> Porphobilinogen. 2 5-Aminolevulinate <=> Porphobilinogen + 2 H2O (R00036, EC 4.2.1.24). Catalysed by porphobilinogen synthase: MDS_0359.
  Porphobilinogen <=> Hydroxymethylbilane. 4 Porphobilinogen + H2O <=> Hydroxymethylbilane + 4 Ammonia (R00084, EC 2.5.1.61). Catalysed by hydroxymethylbilane synthase: MDS_0340.
  Hydroxymethylbilane <=> Uroporphyrinogen III. Hydroxymethylbilane <=> Uroporphyrinogen III + H2O (R03165, EC 4.2.1.75). Catalysed by uroporphyrinogen-III synthase: MDS_0341.
  Uroporphyrinogen III <=> Precorrin 2. 2 S-Adenosyl-L-methionine + Uroporphyrinogen III <=> 2 S-Adenosyl-L-homocysteine + Precorrin 2 (R03194, EC 2.1.1.107). Catalysed by uroporphyrin-III C-methyltransferase / precorrin-2 dehydrogenase / sirohydrochlorin ferrochelatase: MDS_2387; uroporphyrin-III C-methyltransferase: MDS_2627; uroporphyrin-III C-methyltransferase: MDS_0342.
  Precorrin 2 <=> Sirohydrochlorin. Precorrin 2 + NAD+ <=> Sirohydrochlorin + NADH + H+ (R03947, EC 1.3.1.76). Catalysed by uroporphyrin-III C-methyltransferase / precorrin-2 dehydrogenase / sirohydrochlorin ferrochelatase: MDS_2387.
  Isocitrate <=> Glyoxylate. Isocitrate <=> Succinate + Glyoxylate (R00479, EC 4.1.3.1). Catalysed by isocitrate/methylisocitrate lyase: MDS_2362.
  3-Phospho-D-glycerate <=> 3-Phosphonooxypyruvate. 3-Phospho-D-glycerate + NAD+ <=> 3-Phosphonooxypyruvate + NADH + H+ (R01513, EC 1.1.1.95). Catalysed by D-3-phosphoglycerate dehydrogenase / 2-oxoglutarate reductase: MDS_1207, MDS_2824, MDS_4564.
  Glycerone phosphate <=> Methylglyoxal. Glycerone phosphate <=> Methylglyoxal + Orthophosphate (R01016, EC 4.2.3.3). Catalysed by methylglyoxal synthase: MDS_1340.
  D-Ribose 5-phosphate <=> 5-Phospho-alpha-D-ribose 1-diphosphate. ATP + D-Ribose 5-phosphate <=> AMP + 5-Phospho-alpha-D-ribose 1-diphosphate (R01049, EC 2.7.6.1). Catalysed by ribose-phosphate pyrophosphokinase: MDS_1114.
  N6-Hydroxy-L-lysine <=> N6-Acetyl-N6-hydroxy-L-lysine. Acetyl-CoA + N6-Hydroxy-L-lysine <=> CoA + N6-Acetyl-N6-hydroxy-L-lysine (R03168, EC 2.3.1.102). Catalysed by acetyl CoA:N6-hydroxylysine acetyl transferase: MDS_1799.
  Glutaconyl-1-CoA <=> Crotonoyl-CoA. Glutaconyl-1-CoA <=> Crotonoyl-CoA + CO2 (R03028, EC 1.3.8.6, 7.2.4.5). Catalysed by carboxybiotin decarboxylase: MDS_1765.
  L-Serine <=> O-Acetyl-L-serine. L-Serine + Acetyl-CoA <=> O-Acetyl-L-serine + CoA (R00586, EC 2.3.1.30). Catalysed by serine O-acetyltransferase: MDS_3778.
  Hydrogen sulfide + O-Acetyl-L-serine <=> Acetate + L-Cysteine. O-Acetyl-L-serine + Hydrogen sulfide <=> L-Cysteine + Acetate (R00897, EC 2.5.1.47). Catalysed by cysteine synthase: MDS_3064.
  L-Serine <=> 5,10-Methylenetetrahydromethanopterin. L-Serine + 5,6,7,8-Tetrahydromethanopterin <=> 5,10-Methylenetetrahydromethanopterin + Glycine + H2O (R09099, EC 2.1.2.1). Catalysed by glycine hydroxymethyltransferase: MDS_0862, MDS_0871, MDS_1373, MDS_1559, MDS_4451.
  2-Phospho-D-glycerate <=> 3-Phospho-D-glycerate (R01518, EC 5.4.2.12). Catalysed by 2,3-bisphosphoglycerate-independent phosphoglycerate mutase: MDS_4578.
  alpha-D-Glucose 6-phosphate <=> beta-D-Fructose 6-phosphate (R02740, EC 5.3.1.9). Catalysed by glucose-6-phosphate isomerase: MDS_3898.
  Toluate <=> cis-1,2-Dihydroxy-4-methylcyclohexa-3,5-diene-1-carboxylate. Toluate + Oxygen + NADPH + H+ <=> cis-1,2-Dihydroxy-4-methylcyclohexa-3,5-diene-1-carboxylate + NADP+ (R05291, EC 1.14.12.-). Catalysed by benzoate/toluate 1,2-dioxygenase subunit alpha: MDS_4170; benzoate/toluate 1,2-dioxygenase subunit beta: MDS_4169; benzoate/toluate 1,2-dioxygenase reductase component: MDS_4168.
  cis-1,2-Dihydroxy-4-methylcyclohexa-3,5-diene-1-carboxylate <=> 4-Methylcatechol. cis-1,2-Dihydroxy-4-methylcyclohexa-3,5-diene-1-carboxylate + NADP+ <=> 4-Methylcatechol + CO2 + NADPH + H+ (R05293, EC 1.3.1.67). Catalysed by dihydroxycyclohexadiene carboxylate dehydrogenase: MDS_4167.
  Homogentisate <=> 4-Maleylacetoacetate. Homogentisate + Oxygen <=> 4-Maleylacetoacetate (R02519, EC 1.13.11.5). Catalysed by homogentisate 1,2-dioxygenase: MDS_3146.
  4-Maleylacetoacetate <=> 4-Fumarylacetoacetate (R03181, EC 5.2.1.2). Catalysed by maleylacetoacetate isomerase: MDS_3144.
  4-Hydroxybenzoate <=> Phenol. 4-Hydroxybenzoate <=> Phenol + CO2 (R01238, EC 4.1.1.61). Catalysed by flavin prenyltransferase: MDS_4129.
  3,4-Dihydroxybenzoate <=> 3-Carboxy-cis,cis-muconate. 3,4-Dihydroxybenzoate + Oxygen <=> 3-Carboxy-cis,cis-muconate (R01631, EC 1.13.11.3). Catalysed by protocatechuate 3,4-dioxygenase, alpha subunit: MDS_4175; protocatechuate 3,4-dioxygenase, beta subunit: MDS_4176.
  Formate <=> CO2. Formate + NAD+ <=> H+ + CO2 + NADH (R00519, EC 1.17.1.9). Catalysed by formate dehydrogenase major subunit: MDS_0448, MDS_0823, MDS_0824; formate dehydrogenase iron-sulfur subunit: MDS_0447, MDS_0825, MDS_4226; formate dehydrogenase subunit delta: MDS_0449; formate dehydrogenase subunit gamma: MDS_0446, MDS_0826, MDS_4227.
  4-Hydroxybenzoate <=> 4-Hydroxybenzoyl-CoA. 4-Hydroxybenzoyl-CoA + H2O <=> 4-Hydroxybenzoate + CoA (R01301, EC 3.1.2.23). Catalysed by 4-hydroxybenzoyl-CoA thioesterase: MDS_1307.
  Benzoate <=> (1R,6S)-1,6-Dihydroxycyclohexa-2,4-diene-1-carboxylate. Benzoate + NADPH + H+ + Oxygen <=> (1R,6S)-1,6-Dihydroxycyclohexa-2,4-diene-1-carboxylate + NADP+ (R05622, EC 1.14.12.10). Catalysed by benzoate/toluate 1,2-dioxygenase subunit alpha: MDS_4170; benzoate/toluate 1,2-dioxygenase subunit beta: MDS_4169; benzoate/toluate 1,2-dioxygenase reductase component: MDS_4168.
  Methylamine <=> Formaldehyde. Methylamine + H2O + 2 Amicyanin <=> Formaldehyde + Ammonia + 2 Reduced amicyanin + 2 H+ (R00606, EC 1.4.9.1). Catalysed by methylamine dehydrogenase light chain: MDS_4216; methylamine dehydrogenase heavy chain: MDS_4213.
  Formaldehyde <=> Formate. Formaldehyde + NAD+ + H2O <=> Formate + NADH + H+ (R00604, EC 1.2.1.46). Catalysed by glutathione-independent formaldehyde dehydrogenase: MDS_4445.
  S-(Hydroxymethyl)glutathione <=> S-Formylglutathione. S-(Hydroxymethyl)glutathione + NAD+ <=> S-Formylglutathione + NADH + H+ (R06983, EC 1.1.1.284). Catalysed by S-(hydroxymethyl)glutathione dehydrogenase / alcohol dehydrogenase: MDS_2843, MDS_3305.
  S-Formylglutathione <=> Formate. S-Formylglutathione + H2O <=> Formate + Glutathione (R00527, EC 3.1.2.12). Catalysed by S-formylglutathione hydrolase: MDS_3304.
  D-Gluconic acid <=> 6-Phospho-D-gluconate. ATP + D-Gluconic acid <=> ADP + 6-Phospho-D-gluconate (R01737, EC 2.7.1.12). Catalysed by gluconokinase: MDS_2677.
  L-Aspartate 4-semialdehyde <=> (2S,4S)-4-Hydroxy-2,3,4,5-tetrahydrodipicolinate. L-Aspartate 4-semialdehyde + Pyruvate <=> (2S,4S)-4-Hydroxy-2,3,4,5-tetrahydrodipicolinate + H2O (R10147, EC 4.3.3.7). Catalysed by 4-hydroxy-tetrahydrodipicolinate synthase: MDS_3192, MDS_3701.
  5-Hydroxyectoine <=> (2S,3S)-2-Acetamido-3-hydroxy-4-aminobutyrate. 5-Hydroxyectoine + H2O <=> (2S,3S)-2-Acetamido-3-hydroxy-4-aminobutyrate (R13638, EC 3.5.4.44). Catalysed by ectoine hydrolase: MDS_0056.
  (2S,3S)-2-Acetamido-3-hydroxy-4-aminobutyrate <=> 4-Amino-L-allothreonine. (2S,3S)-2-Acetamido-3-hydroxy-4-aminobutyrate + H2O <=> 4-Amino-L-allothreonine + Acetate (R13639, EC 3.5.1.125). Catalysed by N2-acetyl-L-2,4-diaminobutanoate deacetylase: MDS_0057.
  3-Hydroxypimeloyl-CoA <=> 3-Oxopimeloyl-CoA. 3-Hydroxypimeloyl-CoA + NAD+ <=> 3-Oxopimeloyl-CoA + NADH + H+ (R05305, EC 1.1.1.35). Catalysed by 3-hydroxyacyl-CoA dehydrogenase / enoyl-CoA hydratase / 3-hydroxybutyryl-CoA epimerase: MDS_2116; 3-hydroxyacyl-CoA dehydrogenase / enoyl-CoA hydratase / 3-hydroxybutyryl-CoA epimerase / enoyl-CoA isomerase: MDS_1633; 3-hydroxyacyl-CoA dehydrogenase: MDS_2754.
  3-Oxopimeloyl-CoA <=> Glutaryl-CoA. 3-Oxopimeloyl-CoA + CoA <=> Glutaryl-CoA + Acetyl-CoA (R05586, EC 2.3.1.16). Catalysed by acetyl-CoA acyltransferase: MDS_1634, MDS_3526.
  Xanthine <=> Urate. Xanthine + NAD+ + H2O <=> Urate + NADH + H+ (R02103, EC 1.17.1.4). Catalysed by xanthine dehydrogenase small subunit: MDS_1927; xanthine dehydrogenase large subunit: MDS_1926.
  5-Hydroxyisourate <=> 5-Hydroxy-2-oxo-4-ureido-2,5-dihydro-1H-imidazole-5-carboxylate. 5-Hydroxyisourate + H2O <=> 5-Hydroxy-2-oxo-4-ureido-2,5-dihydro-1H-imidazole-5-carboxylate (R06601, EC 3.5.2.17). Catalysed by 5-hydroxyisourate hydrolase: MDS_1921.
  (S)-Allantoin <=> Allantoate. (S)-Allantoin + H2O <=> Allantoate (R02425, EC 3.5.2.5). Catalysed by allantoinase: MDS_1920.
  Urea <=> HCO3- + Ammonia. Urea + 2 H2O <=> HCO3- + 2 Ammonia (R13420, EC 3.5.1.5). Catalysed by urease subunit alpha: MDS_0778; urease subunit beta: MDS_0779; urease subunit gamma: MDS_0781.
  Ammonia <=> L-Glutamine. ATP + L-Glutamate + Ammonia <=> ADP + Orthophosphate + L-Glutamine (R00253, EC 6.3.1.2). Catalysed by glutamine synthetase: MDS_0400, MDS_0402, MDS_0762, MDS_2072, MDS_4465, MDS_4695, MDS_4858.
  (S)-Ureidoglycine <=> (S)-Ureidoglycolate. (S)-Ureidoglycine + H2O <=> (S)-Ureidoglycolate + Ammonia (R05554, EC 3.5.3.26). Catalysed by (S)-ureidoglycine aminohydrolase: MDS_1354.
  Acrylic acid <=> Propenoyl-CoA. Acetyl-CoA + Acrylic acid <=> Acetate + Propenoyl-CoA (R05509, EC 2.8.3.12). Catalysed by glutaconate CoA-transferase, subunit A: MDS_4162; glutaconate CoA-transferase, subunit B: MDS_4161.
  Acrylic acid <=> Acrylamide. Acrylic acid + Ammonia <=> Acrylamide + H2O (R05551, EC 3.5.1.4). Catalysed by amidase: MDS_1729, MDS_4200.
  3'-Phosphoadenylyl sulfate <=> Adenylyl sulfate. 3'-Phosphoadenylyl sulfate + H2O <=> Adenylyl sulfate + Orthophosphate (R00508, EC 3.1.3.7). Catalysed by 3'(2'), 5'-bisphosphate nucleotidase: MDS_0453.
  O-Succinyl-L-homoserine + Hydrogen sulfide <=> L-Homocysteine + Succinate (R01288, EC 2.5.1.-). Catalysed by O-succinylhomoserine sulfhydrylase: MDS_2008.
  Thiosulfate <=> Sulfite. Thiosulfate + Cyanide ion <=> Sulfite + Thiocyanate (R01931, EC 2.8.1.1). Catalysed by thiosulfate/3-mercaptopyruvate sulfurtransferase: MDS_0696, MDS_3093; thiosulfate sulfurtransferase: MDS_4354; thiosulfate sulfurtransferase: MDS_2113.
  Parapyruvate <=> Pyruvate. Parapyruvate <=> 2 Pyruvate (R00008, EC 4.1.3.17). Catalysed by 4-hydroxy-4-methyl-2-oxoglutarate aldolase: MDS_0839.
  Carbamoyl phosphate <=> Ammonia + CO2. ATP + Ammonia + HCO3- <=> ADP + Carbamoyl phosphate + H2O (R00150, EC 2.7.2.2). Catalysed by carbamate kinase: MDS_1158.
  D-Glucose 1-phosphate <=> UDP-glucose. UTP + D-Glucose 1-phosphate <=> Diphosphate + UDP-glucose (R00289, EC 2.7.7.9). Catalysed by UTP--glucose-1-phosphate uridylyltransferase: MDS_2418, MDS_2425.
  UDP-glucose <=> UDP-glucuronate. UDP-glucose + H2O + 2 NAD+ <=> UDP-glucuronate + 2 NADH + 2 H+ (R00286, EC 1.1.1.22). Catalysed by UDPglucose 6-dehydrogenase: MDS_2417.
  4-Carboxy-4-hydroxy-2-oxoadipate <=> Pyruvate + Oxaloacetate. 4-Carboxy-4-hydroxy-2-oxoadipate <=> Oxaloacetate + Pyruvate (R00350, EC 4.1.3.17). Catalysed by 4-hydroxy-4-methyl-2-oxoglutarate aldolase: MDS_0839.
  O-Phospho-L-serine <=> L-Serine. O-Phospho-L-serine + H2O <=> L-Serine + Orthophosphate (R00582, EC 3.1.3.3). Catalysed by phosphoserine phosphatase: MDS_0692; phosphoserine / homoserine phosphotransferase: MDS_2653.
  (R)-Lactate <=> Pyruvate. (R)-Lactate + NAD+ <=> Pyruvate + NADH + H+ (R00704, EC 1.1.1.28). Catalysed by D-lactate dehydrogenase (quinone): MDS_3941.
  Ethanol <=> Acetaldehyde. Ethanol + NADP+ <=> Acetaldehyde + NADPH + H+ (R00746, EC 1.1.1.2). Catalysed by alcohol/geraniol dehydrogenase (NADP+): MDS_4063.
  Ethanol <=> Acetaldehyde. Ethanol + NAD+ <=> Acetaldehyde + NADH + H+ (R00754, EC 1.1.1.1). Catalysed by S-(hydroxymethyl)glutathione dehydrogenase / alcohol dehydrogenase: MDS_2843, MDS_3305; alcohol dehydrogenase, propanol-preferring: MDS_0117.
  D-Fructose 1-phosphate <=> Glycerone phosphate. D-Fructose 1-phosphate <=> Glycerone phosphate + D-Glyceraldehyde (R02568, EC 4.1.2.13). Catalysed by fructose-bisphosphate aldolase, class II: MDS_0497.
  alpha-D-Glucose <=> beta-D-Glucose (R01602, EC 5.1.3.3). Catalysed by aldose 1-epimerase: MDS_3633.
  D-Glucono-1,5-lactone <=> D-Gluconic acid. D-Glucono-1,5-lactone + H2O <=> D-Gluconic acid (R01519, EC 3.1.1.17). Catalysed by gluconolactonase: MDS_3449.
  beta-D-Glucose <=> beta-D-Glucose 6-phosphate. ATP + beta-D-Glucose <=> ADP + beta-D-Glucose 6-phosphate (R01600, EC 2.7.1.2). Catalysed by glucokinase: MDS_3377.
  alpha-D-Glucose <=> alpha-D-Glucose 6-phosphate. ATP + alpha-D-Glucose <=> ADP + alpha-D-Glucose 6-phosphate (R01786, EC 2.7.1.2). Catalysed by glucokinase: MDS_3377.
  D-Glucose 1-phosphate <=> alpha-D-Glucose 6-phosphate (R00959, EC 5.4.2.2). Catalysed by phosphomannomutase / phosphoglucomutase: MDS_4709.
  Butanoyl-CoA <=> Crotonoyl-CoA. Butanoyl-CoA + FAD <=> FADH2 + Crotonoyl-CoA (R01175, EC 1.3.8.1). Catalysed by butyryl-CoA dehydrogenase: MDS_2682.
  Pyridoxamine <=> Pyridoxal. Pyridoxamine + H2O + Oxygen <=> Pyridoxal + Ammonia + Hydrogen peroxide (R01710, EC 1.4.3.5). Catalysed by pyridoxamine 5'-phosphate oxidase: MDS_1491.
  Pyridoxine <=> Pyridoxal. Pyridoxine + Oxygen <=> Pyridoxal + Hydrogen peroxide (R01711, EC 1.4.3.5). Catalysed by pyridoxamine 5'-phosphate oxidase: MDS_1491.
  L-Homoserine <=> O-Phospho-L-homoserine. ATP + L-Homoserine <=> ADP + O-Phospho-L-homoserine (R01771, EC 2.7.1.39). Catalysed by phosphoserine / homoserine phosphotransferase: MDS_2653; homoserine kinase type II: MDS_0168.
  O-Phospho-L-homoserine <=> L-Threonine. O-Phospho-L-homoserine + H2O <=> L-Threonine + Orthophosphate (R01466, EC 4.2.3.1). Catalysed by threonine synthase: MDS_3714.
  L-Threonine <=> Glycine. L-Threonine <=> Glycine + Acetaldehyde (R00751, EC 4.1.2.48). Catalysed by threonine aldolase: MDS_1754, MDS_4453.
  L-Homoserine <=> L-Aspartate 4-semialdehyde. L-Homoserine + NAD+ <=> L-Aspartate 4-semialdehyde + NADH + H+ (R01773, EC 1.1.1.3). Catalysed by homoserine dehydrogenase: MDS_3715.
  L-Homoserine <=> L-Aspartate 4-semialdehyde. L-Homoserine + NADP+ <=> L-Aspartate 4-semialdehyde + NADPH + H+ (R01775, EC 1.1.1.3). Catalysed by homoserine dehydrogenase: MDS_3715.
  L-Homoserine <=> O-Succinyl-L-homoserine. Succinyl-CoA + L-Homoserine <=> CoA + O-Succinyl-L-homoserine (R01777, EC 2.3.1.46). Catalysed by homoserine O-acetyltransferase/O-succinyltransferase: MDS_4481.
  (S)-Lactaldehyde <=> (S)-Lactate. (S)-Lactaldehyde + NAD+ + H2O <=> (S)-Lactate + NADH + H+ (R01446, EC 1.2.1.22). Catalysed by lactaldehyde dehydrogenase / glycolaldehyde dehydrogenase: MDS_2679.
  2,4-Diketo-3-deoxy-L-fuconate <=> (S)-Lactate. 2,4-Diketo-3-deoxy-L-fuconate + H2O <=> (S)-Lactate + Pyruvate (R10691, EC 3.7.1.26). Catalysed by 2,4-didehydro-3-deoxy-L-rhamnonate hydrolase: MDS_0257.
  (4R,7R)-4-Isopropenyl-7-methyl-2-oxo-oxepanone <=> (3R)-6-Hydroxy-3-isopropenyl-heptanoate. (4R,7R)-4-Isopropenyl-7-methyl-2-oxo-oxepanone + H2O <=> (3R)-6-Hydroxy-3-isopropenyl-heptanoate (R06390, EC 3.1.1.83). Catalysed by epsilon-lactone hydrolase: MDS_3007.
  epsilon-Caprolactone <=> 6-Hydroxyhexanoic acid. epsilon-Caprolactone + H2O <=> 6-Hydroxyhexanoic acid (R03751, EC 3.1.1.17, 3.1.1.83). Catalysed by gluconolactonase: MDS_3449; epsilon-lactone hydrolase: MDS_3007.
  N-Succinyl-LL-2,6-diaminoheptanedioate <=> LL-2,6-Diaminoheptanedioate. N-Succinyl-LL-2,6-diaminoheptanedioate + H2O <=> Succinate + LL-2,6-Diaminoheptanedioate (R02734, EC 3.5.1.18). Catalysed by succinyl-diaminopimelate desuccinylase: MDS_3344.
  LL-2,6-Diaminoheptanedioate <=> meso-2,6-Diaminoheptanedioate (R02735, EC 5.1.1.7). Catalysed by diaminopimelate epimerase: MDS_0323.
  meso-2,6-Diaminoheptanedioate <=> L-Lysine. meso-2,6-Diaminoheptanedioate <=> L-Lysine + CO2 (R00451, EC 4.1.1.20). Catalysed by diaminopimelate decarboxylase: MDS_0324.
  L-Fuculose 1-phosphate <=> (S)-Lactaldehyde + Glycerone phosphate. L-Fuculose 1-phosphate <=> Glycerone phosphate + (S)-Lactaldehyde (R02262, EC 4.1.2.17). Catalysed by L-fuculose-phosphate aldolase: MDS_4180.
  D-Fructose <=> D-Fructose 1-phosphate. Protein N(pi)-phospho-L-histidine + D-Fructose <=> Protein histidine + D-Fructose 1-phosphate (R03232, EC 2.7.1.202). Catalysed by fructose PTS system EIIBC or EIIC component: MDS_0902.
  2-Carboxy-2,5-dihydro-5-oxofuran-2-acetate <=> 3-Carboxy-cis,cis-muconate (R03307, EC 5.5.1.2). Catalysed by 3-carboxy-cis,cis-muconate cycloisomerase: MDS_4158.
  2-Carboxy-2,5-dihydro-5-oxofuran-2-acetate <=> 2-Oxo-2,3-dihydrofuran-5-acetate. 2-Carboxy-2,5-dihydro-5-oxofuran-2-acetate <=> 2-Oxo-2,3-dihydrofuran-5-acetate + CO2 (R03470, EC 4.1.1.44). Catalysed by 4-carboxymuconolactone decarboxylase: MDS_0938, MDS_4156.
  Geraniol <=> Geranial. Geraniol + NADP+ <=> Geranial + NADPH + H+ (R03581, EC 1.1.1.183). Catalysed by alcohol/geraniol dehydrogenase (NADP+): MDS_4063.
  Geranoyl-CoA <=> 3-(4-Methylpent-3-en-1-yl)pent-2-enedioyl-CoA. ATP + Geranoyl-CoA + HCO3- <=> ADP + Orthophosphate + 3-(4-Methylpent-3-en-1-yl)pent-2-enedioyl-CoA (R03494, EC 6.4.1.5). Catalysed by geranyl-CoA carboxylase alpha subunit: MDS_2024; geranyl-CoA carboxylase beta subunit: MDS_2027.
  3-(4-Methylpent-3-en-1-yl)pent-2-enedioyl-CoA <=> 3-Hydroxy-3-(4-methylpent-3-en-1-yl)glutaryl-CoA. 3-Hydroxy-3-(4-methylpent-3-en-1-yl)glutaryl-CoA <=> 3-(4-Methylpent-3-en-1-yl)pent-2-enedioyl-CoA + H2O (R03493, EC 4.2.1.57). Catalysed by isohexenylglutaconyl-CoA hydratase: MDS_2025.
  3-Hydroxy-3-(4-methylpent-3-en-1-yl)glutaryl-CoA <=> 7-Methyl-3-oxo-6-octenoyl-CoA. 3-Hydroxy-3-(4-methylpent-3-en-1-yl)glutaryl-CoA <=> 7-Methyl-3-oxo-6-octenoyl-CoA + Acetate (R08090, EC 4.1.3.4). Catalysed by hydroxymethylglutaryl-CoA lyase: MDS_2692, MDS_3401.
  7-Methyl-3-oxo-6-octenoyl-CoA <=> 5-Methylhex-4-enoyl-CoA + Acetyl-CoA. 7-Methyl-3-oxo-6-octenoyl-CoA + CoA <=> 5-Methylhex-4-enoyl-CoA + Acetyl-CoA (R08091, EC 2.3.1.16). Catalysed by acetyl-CoA acyltransferase: MDS_1634, MDS_3526.
  (2E)-5-Methylhexa-2,4-dienoyl-CoA <=> 3-Hydroxy-5-methylhex-4-enoyl-CoA. (2E)-5-Methylhexa-2,4-dienoyl-CoA + H2O <=> 3-Hydroxy-5-methylhex-4-enoyl-CoA (R08093, EC 4.2.1.17). Catalysed by enoyl-CoA hydratase: MDS_2861; 3-hydroxyacyl-CoA dehydrogenase / enoyl-CoA hydratase / 3-hydroxybutyryl-CoA epimerase: MDS_2116; 3-hydroxyacyl-CoA dehydrogenase / enoyl-CoA hydratase / 3-hydroxybutyryl-CoA epimerase / enoyl-CoA isomerase: MDS_1633.
  3-Hydroxy-5-methylhex-4-enoyl-CoA <=> 5-Methyl-3-oxo-4-hexenoyl-CoA. 3-Hydroxy-5-methylhex-4-enoyl-CoA + NAD+ <=> 5-Methyl-3-oxo-4-hexenoyl-CoA + NADH + H+ (R08094, EC 1.1.1.35). Catalysed by 3-hydroxyacyl-CoA dehydrogenase / enoyl-CoA hydratase / 3-hydroxybutyryl-CoA epimerase: MDS_2116; 3-hydroxyacyl-CoA dehydrogenase / enoyl-CoA hydratase / 3-hydroxybutyryl-CoA epimerase / enoyl-CoA isomerase: MDS_1633.
  5-Methyl-3-oxo-4-hexenoyl-CoA <=> 3-Methylcrotonyl-CoA. 5-Methyl-3-oxo-4-hexenoyl-CoA + CoA <=> 3-Methylcrotonyl-CoA + Acetyl-CoA (R08095, EC 2.3.1.16). Catalysed by acetyl-CoA acyltransferase: MDS_1634, MDS_3526.
  (S)-4-Hydroxymandelate <=> 4-Hydroxyphenylglyoxylate. (S)-4-Hydroxymandelate + Acceptor <=> 4-Hydroxyphenylglyoxylate + Reduced acceptor (R04160, EC 1.1.99.31). Catalysed by (S)-mandelate dehydrogenase: MDS_0258.
  O-Phospho-L-serine <=> 3-Phosphonooxypyruvate. O-Phospho-L-serine + 2-Oxoglutarate <=> 3-Phosphonooxypyruvate + L-Glutamate (R04173, EC 2.6.1.52). Catalysed by phosphoserine aminotransferase: MDS_1955.
  2,3,4,5-Tetrahydrodipicolinate <=> (2S,4S)-4-Hydroxy-2,3,4,5-tetrahydrodipicolinate. 2,3,4,5-Tetrahydrodipicolinate + NAD+ + H2O <=> (2S,4S)-4-Hydroxy-2,3,4,5-tetrahydrodipicolinate + NADH + H+ (R04198, EC 1.17.1.8). Catalysed by 4-hydroxy-tetrahydrodipicolinate reductase: MDS_3927.
  2,3,4,5-Tetrahydrodipicolinate <=> (2S,4S)-4-Hydroxy-2,3,4,5-tetrahydrodipicolinate. 2,3,4,5-Tetrahydrodipicolinate + NADP+ + H2O <=> (2S,4S)-4-Hydroxy-2,3,4,5-tetrahydrodipicolinate + NADPH + H+ (R04199, EC 1.17.1.8). Catalysed by 4-hydroxy-tetrahydrodipicolinate reductase: MDS_3927.
  3-Chloro-cis,cis-muconate <=> Protoanemonin. 3-Chloro-cis,cis-muconate <=> Protoanemonin + Hydrochloric acid + CO2 (R05390, EC 5.5.1.1). Catalysed by muconate cycloisomerase: MDS_4188.
  2,3,4,5-Tetrahydrodipicolinate <=> N-Succinyl-2-L-amino-6-oxoheptanedioate. Succinyl-CoA + 2,3,4,5-Tetrahydrodipicolinate + H2O <=> CoA + N-Succinyl-2-L-amino-6-oxoheptanedioate (R04365, EC 2.3.1.117). Catalysed by 2,3,4,5-tetrahydropyridine-2,6-dicarboxylate N-succinyltransferase: MDS_3337.
  N-Succinyl-LL-2,6-diaminoheptanedioate <=> N-Succinyl-2-L-amino-6-oxoheptanedioate. N-Succinyl-LL-2,6-diaminoheptanedioate + 2-Oxoglutarate <=> N-Succinyl-2-L-amino-6-oxoheptanedioate + L-Glutamate (R04475, EC 2.6.1.17). Catalysed by acetylornithine/N-succinyldiaminopimelate aminotransferase: MDS_1558, MDS_4385; N-succinyldiaminopimelate aminotransferase: MDS_3334.
  Ethanol <=> Acetaldehyde. Ethanol + 2 Ferricytochrome c <=> 2 Ferrocytochrome c + Acetaldehyde + 2 H+ (R05198, EC 1.1.2.8). Catalysed by alcohol dehydrogenase (cytochrome c): MDS_2937, MDS_2944.
  2-Chloroethanol <=> Chloroacetaldehyde. 2-Chloroethanol + 2 Ferricytochrome c <=> Chloroacetaldehyde + 2 Ferrocytochrome c + 2 H+ (R05285, EC 1.1.2.8). Catalysed by alcohol dehydrogenase (cytochrome c): MDS_2937, MDS_2944.
  4-Methylmuconolactone <=> 3-Methyl-cis,cis-hexadienedioate (R05300, EC 5.5.1.1). Catalysed by muconate cycloisomerase: MDS_4188.
  trans-3-Chloro-2-propene-1-ol <=> trans-3-Chloroallyl aldehyde. trans-3-Chloro-2-propene-1-ol + NAD+ <=> trans-3-Chloroallyl aldehyde + NADH + H+ (R05233, EC 1.1.1.1). Catalysed by S-(hydroxymethyl)glutathione dehydrogenase / alcohol dehydrogenase: MDS_2843, MDS_3305; alcohol dehydrogenase, propanol-preferring: MDS_0117.
  cis-3-Chloro-2-propene-1-ol <=> cis-3-Chloroallyl aldehyde. cis-3-Chloro-2-propene-1-ol + NAD+ <=> cis-3-Chloroallyl aldehyde + NADH + H+ (R05234, EC 1.1.1.1). Catalysed by S-(hydroxymethyl)glutathione dehydrogenase / alcohol dehydrogenase: MDS_2843, MDS_3305; alcohol dehydrogenase, propanol-preferring: MDS_0117.
  Phenylacetaldehyde <=> Phenylacetic acid. Phenylacetaldehyde + NAD+ + H2O <=> Phenylacetic acid + NADH + H+ (R02536, EC 1.2.1.39). Catalysed by phenylacetaldehyde dehydrogenase: MDS_2856, MDS_4209.
  Benzoylacetyl-CoA <=> Benzoyl-CoA. Benzoylacetyl-CoA + CoA <=> Benzoyl-CoA + Acetyl-CoA (R05506, EC 2.3.1.16). Catalysed by acetyl-CoA acyltransferase: MDS_1634, MDS_3526.
  4-Chlorocatechol <=> 3-Chloro-cis,cis-muconate. 4-Chlorocatechol + Oxygen <=> 3-Chloro-cis,cis-muconate (R04258, EC 1.13.11.1). Catalysed by catechol 1,2-dioxygenase: MDS_4186.
  Lactoyl-CoA <=> (S)-Lactate. Lactoyl-CoA + Acetate <=> (S)-Lactate + Acetyl-CoA (R05508, EC 2.8.3.1). Catalysed by propionate CoA-transferase: MDS_4380.
  Urea-1-carboxylate <=> CO2. Urea-1-carboxylate + H2O <=> 2 CO2 + 2 Ammonia (R00005, EC 3.5.1.54). Catalysed by allophanate hydrolase: MDS_0789.
  (4S,7R)-4-Isopropenyl-7-methyl-2-oxo-oxepanone <=> (3S)-6-Hydroxy-3-isopropenyl-heptanoate. (4S,7R)-4-Isopropenyl-7-methyl-2-oxo-oxepanone + H2O <=> (3S)-6-Hydroxy-3-isopropenyl-heptanoate (R06392, EC 3.1.1.83). Catalysed by epsilon-lactone hydrolase: MDS_3007.
  1-Hydroxymethylnaphthalene <=> 1-Naphthaldehyde. 1-Hydroxymethylnaphthalene + NAD+ <=> 1-Naphthaldehyde + NADH + H+ (R06917, EC 1.1.1.1). Catalysed by S-(hydroxymethyl)glutathione dehydrogenase / alcohol dehydrogenase: MDS_2843, MDS_3305; alcohol dehydrogenase, propanol-preferring: MDS_0117.
  (2-Naphthyl)methanol <=> 2-Naphthaldehyde. (2-Naphthyl)methanol + NAD+ <=> 2-Naphthaldehyde + NADH + H+ (R06927, EC 1.1.1.1). Catalysed by S-(hydroxymethyl)glutathione dehydrogenase / alcohol dehydrogenase: MDS_2843, MDS_3305; alcohol dehydrogenase, propanol-preferring: MDS_0117.
  2-Phenylacetamide <=> Phenylacetic acid. 2-Phenylacetamide + H2O <=> Phenylacetic acid + Ammonia (R02540, EC 3.5.1.4). Catalysed by amidase: MDS_1729, MDS_4200.
  (S)-Mandelate <=> alpha-Oxo-benzeneacetic acid. (S)-Mandelate + FMN <=> alpha-Oxo-benzeneacetic acid + Reduced FMN (R07664, EC 1.1.99.31). Catalysed by (S)-mandelate dehydrogenase: MDS_0258.
  Thiobenzamide <=> Thiobenzamide S-oxide. Thiobenzamide + Oxygen + NADPH + H+ <=> Thiobenzamide S-oxide + NADP+ + H2O (R07836, EC 1.14.13.-). Catalysed by monooxygenase: MDS_0433.
  Thiobenzamide S-oxide <=> Thiobenzamide S,S-dioxide. Thiobenzamide S-oxide + NADPH + H+ + Oxygen <=> Thiobenzamide S,S-dioxide + NADP+ + H2O (R07837, EC 1.14.13.-). Catalysed by monooxygenase: MDS_0433.
  Benzamide <=> Benzoate. Benzamide + H2O <=> Benzoate + Ammonia (R05590, EC 3.5.1.4). Catalysed by amidase: MDS_1729, MDS_4200.
  Trinitrotoluene <=> 4-Hydroxylamino-2,6-dinitrotoluene. Trinitrotoluene + 2 NADPH + 2 H+ <=> 4-Hydroxylamino-2,6-dinitrotoluene + 2 NADP+ + H2O (R08014, EC 1.-.-.-). Catalysed by nitroreductase / dihydropteridine reductase: MDS_2702.
  Trinitrotoluene <=> 4-Hydroxylamino-2,6-dinitrotoluene. Trinitrotoluene + 2 NADH + 2 H+ <=> 4-Hydroxylamino-2,6-dinitrotoluene + 2 NAD+ + H2O (R08017, EC 1.-.-.-). Catalysed by nitroreductase / dihydropteridine reductase: MDS_2702.
  Trinitrotoluene <=> 2-Hydroxylamino-4,6-dinitrotoluene. Trinitrotoluene + 2 NADH + 2 H+ <=> 2-Hydroxylamino-4,6-dinitrotoluene + 2 NAD+ + H2O (R08042, EC 1.-.-.-). Catalysed by nitroreductase / dihydropteridine reductase: MDS_2702.
  Nerol <=> cis-Citral. Nerol + NADP+ <=> cis-Citral + NADPH + H+ (R08083, EC 1.1.1.183). Catalysed by alcohol/geraniol dehydrogenase (NADP+): MDS_4063.
  Links (R)-(+)-Citronellal and Citronellate. (R)-(+)-Citronellal + NAD+ + H2O <=> Citronellate + NADH + H+ (R08087, EC 1.2.1.-). Catalysed by citronellol/citronellal dehydrogenase: MDS_2028; citronellol/citronellal dehydrogenase: MDS_2023.
  Citronellate <=> Citronellyl-CoA. Citronellate + CoA + ATP <=> Citronellyl-CoA + AMP + Diphosphate (R08088, EC 6.2.1.-). Catalysed by citronellyl-CoA synthetase: MDS_2022.
  Citronellyl-CoA <=> Geranoyl-CoA. Citronellyl-CoA + Acceptor <=> Geranoyl-CoA + Reduced acceptor (R08089, EC 1.3.99.-). Catalysed by citronellyl-CoA dehydrogenase: MDS_2026.
  Links (S)-(-)-Citronellal and Citronellate. (S)-(-)-Citronellal + NAD+ + H2O <=> Citronellate + NADH + H+ (R08096, EC 1.2.1.-). Catalysed by citronellol/citronellal dehydrogenase: MDS_2028; citronellol/citronellal dehydrogenase: MDS_2023.
  2-Fluorobenzoate <=> 2-Fluorocyclohexadiene-cis,cis-1,2-diol-1-carboxylate. 2-Fluorobenzoate + NADH + H+ + Oxygen <=> 2-Fluorocyclohexadiene-cis,cis-1,2-diol-1-carboxylate + NAD+ (R08100, EC 1.14.12.10). Catalysed by benzoate/toluate 1,2-dioxygenase subunit alpha: MDS_4170; benzoate/toluate 1,2-dioxygenase subunit beta: MDS_4169; benzoate/toluate 1,2-dioxygenase reductase component: MDS_4168.
  2-Fluorobenzoate <=> 6-Fluorocyclohexadiene-cis,cis-1,2-diol-1-carboxylate. 2-Fluorobenzoate + NADH + H+ + Oxygen <=> 6-Fluorocyclohexadiene-cis,cis-1,2-diol-1-carboxylate + NAD+ (R08101, EC 1.14.12.10). Catalysed by benzoate/toluate 1,2-dioxygenase subunit alpha: MDS_4170; benzoate/toluate 1,2-dioxygenase subunit beta: MDS_4169; benzoate/toluate 1,2-dioxygenase reductase component: MDS_4168.
  3-Fluorocatechol <=> 2-Fluoro-cis,cis-muconate. 3-Fluorocatechol + Oxygen <=> 2-Fluoro-cis,cis-muconate (R08114, EC 1.13.11.1). Catalysed by catechol 1,2-dioxygenase: MDS_4186.
  4-Fluorocatechol <=> 3-Fluoro-cis,cis-muconate. 4-Fluorocatechol + Oxygen <=> 3-Fluoro-cis,cis-muconate (R08115, EC 1.13.11.1). Catalysed by catechol 1,2-dioxygenase: MDS_4186.
  3-Fluoro-cis,cis-muconate <=> 4-Fluoromuconolactone (R08116, EC 5.5.1.1). Catalysed by muconate cycloisomerase: MDS_4188.
  3-Fluorobenzoate <=> 3-Fluorocyclohexadiene-cis,cis-1,2-diol-1-carboxylate. 3-Fluorobenzoate + NADH + Oxygen + H+ <=> 3-Fluorocyclohexadiene-cis,cis-1,2-diol-1-carboxylate + NAD+ (R08108, EC 1.14.12.10). Catalysed by benzoate/toluate 1,2-dioxygenase subunit alpha: MDS_4170; benzoate/toluate 1,2-dioxygenase subunit beta: MDS_4169; benzoate/toluate 1,2-dioxygenase reductase component: MDS_4168.
  3-Fluorocyclohexadiene-cis,cis-1,2-diol-1-carboxylate <=> 3-Fluorocatechol. 3-Fluorocyclohexadiene-cis,cis-1,2-diol-1-carboxylate + NAD+ <=> 3-Fluorocatechol + NADH + CO2 + H+ (R08111, EC 1.3.1.25). Catalysed by dihydroxycyclohexadiene carboxylate dehydrogenase: MDS_4167.
  3-Fluorobenzoate <=> 5-Fluorocyclohexadiene-cis,cis-1,2-diol-1-carboxylate. 3-Fluorobenzoate + NADH + H+ + Oxygen <=> 5-Fluorocyclohexadiene-cis,cis-1,2-diol-1-carboxylate + NAD+ (R08109, EC 1.14.12.10). Catalysed by benzoate/toluate 1,2-dioxygenase subunit alpha: MDS_4170; benzoate/toluate 1,2-dioxygenase subunit beta: MDS_4169; benzoate/toluate 1,2-dioxygenase reductase component: MDS_4168.
  5-Fluorocyclohexadiene-cis,cis-1,2-diol-1-carboxylate <=> 4-Fluorocatechol. 5-Fluorocyclohexadiene-cis,cis-1,2-diol-1-carboxylate + NAD+ <=> 4-Fluorocatechol + NADH + CO2 + H+ (R08112, EC 1.3.1.25). Catalysed by dihydroxycyclohexadiene carboxylate dehydrogenase: MDS_4167.
  4-Fluorobenzoate <=> 4-Fluorocyclohexadiene-cis,cis-1,2-diol-1-carboxylate. 4-Fluorobenzoate + NADH + H+ + Oxygen <=> 4-Fluorocyclohexadiene-cis,cis-1,2-diol-1-carboxylate + NAD+ (R08110, EC 1.14.12.10). Catalysed by benzoate/toluate 1,2-dioxygenase subunit alpha: MDS_4170; benzoate/toluate 1,2-dioxygenase subunit beta: MDS_4169; benzoate/toluate 1,2-dioxygenase reductase component: MDS_4168.
  4-Fluorocyclohexadiene-cis,cis-1,2-diol-1-carboxylate <=> 4-Fluorocatechol. 4-Fluorocyclohexadiene-cis,cis-1,2-diol-1-carboxylate + NAD+ <=> 4-Fluorocatechol + NADH + CO2 + H+ (R08113, EC 1.3.1.25). Catalysed by dihydroxycyclohexadiene carboxylate dehydrogenase: MDS_4167.
  Tetrachlorocatechol <=> Tetrachloro-cis,cis-muconate. Tetrachlorocatechol + Oxygen <=> Tetrachloro-cis,cis-muconate (R09134, EC 1.13.11.1). Catalysed by catechol 1,2-dioxygenase: MDS_4186.
  (R)-Lactate <=> Methylglyoxal. (R)-Lactate <=> Methylglyoxal + H2O (R09796, EC 4.2.1.130). Catalysed by D-lactate dehydratase / protein deglycase: MDS_2717.
  Links beta-Citronellol and (R)-(+)-Citronellal. beta-Citronellol + NAD+ <=> (R)-(+)-Citronellal + NADH + H+ (R10125, EC 1.1.1.-). Catalysed by citronellol/citronellal dehydrogenase: MDS_2028; citronellol/citronellal dehydrogenase: MDS_2023.
  Links (-)-Citronellol and (S)-(-)-Citronellal. (-)-Citronellol + NAD+ <=> (S)-(-)-Citronellal + NADH + H+ (R10126, EC 1.1.1.-). Catalysed by citronellol/citronellal dehydrogenase: MDS_2028; citronellol/citronellal dehydrogenase: MDS_2023.
  Methanesulfonic acid <=> Sulfite. Methanesulfonic acid + Reduced FMN + Oxygen <=> FMN + Sulfite + H2O + Formaldehyde (R10206, EC 1.14.14.34, 1.14.14.5). Catalysed by FMN reductase: MDS_4635; alkanesulfonate monooxygenase: MDS_4633.
  3,24-Dioxocholest-4-en-26-oyl-CoA <=> 3-Oxochol-4-en-24-oyl-CoA. 3,24-Dioxocholest-4-en-26-oyl-CoA + CoA <=> 3-Oxochol-4-en-24-oyl-CoA + Propanoyl-CoA (R13467, EC 2.3.1.16). Catalysed by acetyl-CoA acyltransferase: MDS_1634, MDS_3526.
  3,22-Dioxochol-4-en-24-oyl-CoA <=> 3-Oxopregnene-20-carboxyl-CoA. 3,22-Dioxochol-4-en-24-oyl-CoA + CoA <=> 3-Oxopregnene-20-carboxyl-CoA + Acetyl-CoA (R13471, EC 2.3.1.16). Catalysed by acetyl-CoA acyltransferase: MDS_1634, MDS_3526.
  3-[(3aS,4S,5R,7aS)-5-Hydroxy-7a-methyl-1-oxooctahydro-1H-inden-4-yl]-3-oxopropanoyl-CoA <=> (3aS,4S,5R,7aS)-5-Hydroxy-7a-methyl-1-oxooctahydro-1H-indene-4-carboxyl-CoA + Acetyl-CoA. 3-[(3aS,4S,5R,7aS)-5-Hydroxy-7a-methyl-1-oxooctahydro-1H-inden-4-yl]-3-oxopropanoyl-CoA + CoA <=> (3aS,4S,5R,7aS)-5-Hydroxy-7a-methyl-1-oxooctahydro-1H-indene-4-carboxyl-CoA + Acetyl-CoA (R13479, EC 2.3.1.16). Catalysed by acetyl-CoA acyltransferase: MDS_1634, MDS_3526.
  9-Carboxy-6-methyl-3,7-dioxononanoyl-CoA <=> 7-Carboxy-4-methyl-5-oxoheptanoyl-CoA. 9-Carboxy-6-methyl-3,7-dioxononanoyl-CoA + CoA <=> 7-Carboxy-4-methyl-5-oxoheptanoyl-CoA + Acetyl-CoA (R13483, EC 2.3.1.16). Catalysed by acetyl-CoA acyltransferase: MDS_1634, MDS_3526.
  Guanidine <=> Carboxyguanidine. ATP + Guanidine + HCO3- <=> ADP + Orthophosphate + Carboxyguanidine (R13626, EC 6.3.4.26). Catalysed by urea/guanidine carboxylase: MDS_1390.
  Carboxyguanidine <=> Urea-1-carboxylate. Carboxyguanidine + H2O <=> Urea-1-carboxylate + Ammonia (R13628, EC 3.5.1.140). Catalysed by carboxyguanidine deiminase: MDS_1393; carboxyguanidine deiminase: MDS_1391.

Other genes on the map
  MDS_3248: alpha-methylacyl-CoA racemase [K01796; EC 5.1.99.4]
  MDS_3771: ferredoxin, 2Fe-2S type, ISC system [K04755]

This pathway is Microbial metabolism in diverse environments - Ectopseudomonas mendocina NK-01.
KEGG pathway pmk01120

Modules complete in this genome
  Pentose phosphate pathway, non-oxidative phase, fructose-6P => ribose-5P (M00007)
  Entner-Doudoroff pathway, glucose-6P => glyceraldehyde-3P + pyruvate (M00008)
  Assimilatory sulfate reduction, sulfate => H2S (M00176)
  Denitrification, nitrate => nitrogen (M00529)
  Assimilatory nitrate reduction, nitrate => ammonia (M00531)
  Benzoate degradation, benzoate => catechol / methylbenzoate => methylcatechol (M00551)
  Catechol ortho-cleavage, catechol => 3-oxoadipate (M00568)
  Phosphate acetyltransferase-acetate kinase pathway, acetyl-CoA => acetate (M00579)
  Ectoine degradation, ectoine => aspartate (M00919)
  Methylcitrate cycle (M00982)
